model_rs (Subasree514/Flux_Simulations): folate transformations I
Organism: an organism or community that the file does not name
5 reactions.

1. 1.5.1.20-RXN:Methylenetetrahydrofolate reductase (NADPH) (1_PERIOD_5_PERIOD_1_PERIOD_20_RXN_c)
   METHYLENE-THF + NADH + H+ → 5-METHYL-THF + NAD  (cytoplasm)

2. HOMOCYSMETB12-RXN:5-methyltetrahydrofolate--homocysteine S-methyltransferase (HOMOCYSMETB12_RXN_c), EC 2.1.1.13
   5-METHYL-THF + HOMO-CYS → L-Methionine + Tetrahydrofolate  (cytoplasm)

3. FORMYLTHFDEFORMYL-RXN:Formyltetrahydrofolate deformylase (FORMYLTHFDEFORMYL_RXN_p), EC 3.5.1.10
   10-FORMYL-THF + H2O → Formate + H+ + Tetrahydrofolate  (plastid)

4. HOMOCYSMETB12-RXN:5-methyltetrahydrofolate--homocysteine S-methyltransferase (HOMOCYSMETB12_RXN_p), EC 2.1.1.13
   5-METHYL-THF + HOMO-CYS → L-Methionine + Tetrahydrofolate  (plastid)

5. THYMIDYLATESYN-RXN:Thymidylate synthase (THYMIDYLATESYN_RXN_m), EC 2.1.1.45
   dUMP + METHYLENE-THF → Dihydrofolate + dTMP  (mitochondrion)